196620.5 (emmamglass/PATHGENN): Primary bile acid biosynthesis
Organism: Staphylococcus aureus subsp. aureus MW2
4 reactions and 1 gene.
The model file names no subsystems; reactions are grouped by the subsystem or pathway that their identifiers have in BiGG, VMH, KEGG or MetaCyc, so a group may be only a fragment of its pathway.
Identifiers like cbb:CLD_2374 are KEGG genes, often of other species, which seem to stand in for this genome's matching genes.

1. Glycochenodeoxycholate amidohydrolase (rxn02795_c), EC 3.5.1.24
   Glycochenodeoxycholate + H2O <=> Chenodiol + Glycine  (cytosol)
   Genes: cbb:CLD_2374

2. Glycocholate amidohydrolase (rxn04068_c), EC 3.5.1.24
   Glycocholate + H2O <=> Cholate + Glycine  (cytosol)
   Genes: cbb:CLD_2374

3. Taurocholate amidohydrolase (rxn02015_c), EC 3.5.1.24
   Taurocholate + H2O <=> Taurine + Cholate  (cytosol)
   Genes: cbb:CLD_2374

4. chenodeoxycholoyltaurine amidohydrolase (rxn02796_c), EC 3.5.1.24, 3.5.1.74
   Taurochenodeoxycholate + H2O <=> Taurine + Chenodiol  (cytosol)
   Genes: cbb:CLD_2374